Starch and sucrose metabolism in Dielma fastidiosa (metagenomic species pangenome msp_1264c)
Subsystem of Gut microbiome atlas model msp_1264c, a genome-scale metabolic model of Dielma fastidiosa (metagenomic species pangenome msp_1264c). It holds 10 reactions.
The model file names no subsystems; reactions are grouped by the subsystem or pathway that their identifiers have in BiGG, VMH, KEGG or MetaCyc, so a group may be only a fragment of its pathway.

1. beta-D-Glucose 1-phosphate 1,6-phosphomutase (rxn01967), EC 5.4.2.6
   beta-D-Glucose 1-phosphate ⇌ beta-D-Glucose 6-phosphate  (cytosol)

2. Protein-N(pai)-phosphohistidine:sugar N(pai)-phosphotransferase (rxn05899), EC 2.7.1.69
   H+ + Sucrose + Protein N-pros-phosphohistidine → 6-Phosphosucrose + Protein histidine  (cytosol)

3. 1,4-alpha-D-Glucan:orthophosphate alpha-D-glucosyltransferase (rxn06096), EC 2.4.1.1
   Phosphate + H+ + Starch ⇌ Glucose-1-phosphate + Amylose  (cytosol)

4. ATP:alpha-D-glucose-1-phosphate adenyltransferase (rxn00695), EC 2.7.7.27
   ATP + Glucose-1-phosphate ⇌ PPi + ADPglucose  (cytosol)

5. Cyclomaltodextrin dextrin-hydrolase (decyclizing) (rxn06316), EC 3.2.1.54
   H2O + Cyclomaltodextrin → Maltodextrin  (cytosol)

6. rxn11965, EC 2.7.1.69
   H+ + TRHL + Protein N-pros-phosphohistidine → Trehalose 6-phosphate + Protein histidine  (cytosol)

7. alpha,alpha-Trehalose-6-phosphate phosphoglucohydrolase (rxn00606), EC 3.2.1.122, 3.2.1.93
   H2O + Trehalose 6-phosphate → D-Glucose + D-glucose-6-phosphate  (cytosol)

8. 1,4-alpha-D-Glucan maltohydrolase (rxn06097), EC 3.2.1.2
   Starch → 4 D-Glucose + Maltose  (cytosol)

9. Protein-N(pai)-phosphohistidine:sugar N(pai)-phosphotransferase (rxn06592), EC 2.7.1.69
   H+ + Maltose + Protein N-pros-phosphohistidine → maltose-6-phosphate + Protein histidine  (cytosol)

10. Maltose-6'-phosphate 6-phosphoglucohydrolase (rxn00607), EC 3.2.1.122
   H2O + maltose-6-phosphate → D-Glucose + D-glucose-6-phosphate  (cytosol)